Pathway: Vitamin B6 metabolism - Kitasatospora sp. NA04385
KEGG pathway kis00750
Organism: Kitasatospora sp. NA04385 (Prokaryotes > Bacteria > Actinomycetota > Kitasatospora)
Derived from the reference map by orthology, which does not show that the pathway is active here.
Only part of this genome's gene assignments is listed here.
Class: Metabolism > Metabolism of cofactors and vitamins

## Reactions
* 2-Oxo-3-hydroxy-4-phosphobutanoate <=> O-Phospho-4-hydroxy-L-threonine. O-Phospho-4-hydroxy-L-threonine + 2-Oxoglutarate <=> 2-Oxo-3-hydroxy-4-phosphobutanoate + L-Glutamate (R05085, EC 2.6.1.52). Catalysed by phosphoserine aminotransferase: HUT16_20580.
* Pyridoxine phosphate => Pyridoxal phosphate. Pyridoxine phosphate + Oxygen <=> Hydrogen peroxide + Pyridoxal phosphate (R00278, EC 1.4.3.5). Catalysed by pyridoxamine 5'-phosphate oxidase: pdxH (HUT16_20590).
* D-Ribose 5-phosphate + D-Glyceraldehyde 3-phosphate + L-Glutamine => Pyridoxal phosphate. D-Ribose 5-phosphate + D-Glyceraldehyde 3-phosphate + L-Glutamine <=> Pyridoxal phosphate + L-Glutamate + 3 H2O + Orthophosphate (R10089, EC 4.3.3.6). Catalysed by pyridoxal 5'-phosphate synthase pdxS subunit: pdxS (HUT16_05910); pyridoxal 5'-phosphate synthase pdxT subunit: pdxT (HUT16_05905).
* O-Phospho-4-hydroxy-L-threonine => 4-Hydroxy-L-threonine. O-Phospho-4-hydroxy-L-threonine + H2O <=> 4-Hydroxy-L-threonine + Orthophosphate (R05086, EC 4.2.3.1). Catalysed by threonine synthase: HUT16_20235, HUT16_23035.
* Pyridoxine <=> Pyridoxal. Pyridoxine + Oxygen <=> Pyridoxal + Hydrogen peroxide (R01711, EC 1.4.3.5). Catalysed by pyridoxamine 5'-phosphate oxidase: pdxH.
* Pyridoxamine phosphate => Pyridoxal phosphate. Pyridoxamine phosphate + H2O + Oxygen <=> Pyridoxal phosphate + Ammonia + Hydrogen peroxide (R00277, EC 1.4.3.5). Catalysed by pyridoxamine 5'-phosphate oxidase: pdxH.
* Pyridoxamine <=> Pyridoxal. Pyridoxamine + H2O + Oxygen <=> Pyridoxal + Ammonia + Hydrogen peroxide (R01710, EC 1.4.3.5). Catalysed by pyridoxamine 5'-phosphate oxidase: pdxH.

## Modules complete in this genome
* Pyridoxal phosphate biosynthesis, R5P + glyceraldehyde-3P + glutamine => pyridoxal-P (M00916)
